AGORA 1.03 Fusobacterium nucleatum subsp. animalis 3_1_33: Fatty acid oxidation
Organism: Fusobacterium nucleatum subsp. animalis 3_1_33
9 reactions and 5 genes.

- Acetyl-CoA + Butanoyl-CoA <-> 3-Oxohexanoyl-CoA + CoA in the cytosol. acetyl-CoA C-acyltransferase (butanoyl-CoA) (r) (EC 2.3.1.16, 2.3.1.9), encoded by 469603.3.peg.867 or 469603.3.peg.867.
- Acetyl-CoA + Hexanoyl-CoA (n-C6:0CoA) <-> 3-Oxooctanoyl-CoA + CoA in the cytosol. acetyl-CoA C-acyltransferase (hexanoyl-CoA) (r) (EC 2.3.1.9), encoded by 469603.3.peg.867.
- Acetyl-CoA + Octanoyl-CoA (n-C8:0CoA) <-> 3-Oxodecanoyl-CoA + CoA in the cytosol. acetyl-CoA C-acyltransferase (octanoyl-CoA) (r) (EC 2.3.1.16, 2.3.1.9), encoded by 469603.3.peg.867.
- Acetyl-CoA + Decanoyl-CoA (n-C10:0CoA) <-> 3-Oxododecanoyl-CoA + CoA in the cytosol. acetyl-CoA C-acyltransferase (decanoyl-CoA) (r) (EC 2.3.1.9), encoded by 469603.3.peg.867.
- Acetyl-CoA + Dodecanoyl-CoA (n-C12:0CoA) <-> 3-Oxotetradecanoyl-CoA + CoA in the cytosol. acetyl-CoA C-acyltransferase (dodecanoyl-CoA) (r) (EC 2.3.1.16, 2.3.1.9), encoded by 469603.3.peg.867.
- Acetyl-CoA + Tetradecanoyl-CoA (n-C14:0CoA) <-> 3-oxopalmitoyl-CoA(4-) + CoA in the cytosol. acetyl-CoA C-acyltransferase (tetradecanoyl-CoA) (r) (EC 2.3.1.155, 2.3.1.16, 2.3.1.9), encoded by 469603.3.peg.867.
- Acetyl-CoA + ATP + Bicarbonate -> ADP + H+ + Malonyl-CoA + phosphate in the cytosol. Acetyl Coenzyme A Carboxylase (EC 6.4.1.2), encoded by 469603.3.peg.2034.
- acyl carrier protein + Malonyl-CoA <-> CoA + Malonyl-[acyl-carrier protein] in the cytosol. Malonyl Coenzyme A-Acp Transacylase (EC 2.3.1.-, 2.3.1.0, 2.3.1.39), encoded by 469603.3.peg.2007.
- acyl carrier protein + Acetyl-CoA <-> Acetyl-ACP + CoA in the cytosol. Acetyl Coenzyme A Acp Transacylase (EC 2.3.1.-, 2.3.1.179, 2.3.1.180), encoded by 469603.3.peg.2005 and 469603.3.peg.2008.

Genes: 469603.3.peg.867, 469603.3.peg.2034, 469603.3.peg.2005, 469603.3.peg.2008, 469603.3.peg.2007